Lactobacillus parabuchneri strain FAM23282 (Tjmoutinho/Lactobacillus): Purine metabolism
Organism: Lentilactobacillus parabuchneri
49 reactions and 41 genes.
The model file names no subsystems; reactions are grouped by the subsystem or pathway that their identifiers have in BiGG, VMH, KEGG or MetaCyc, so a group may be only a fragment of its pathway.

- H2O + ATP → ADP + Phosphate + H+ in the cytosol. ATP phosphohydrolase (protein-secreting) (EC 3.6.1.15, 3.6.1.3, 3.6.1.5), encoded by 152331_._25_._peg_._1368 or 152331_._25_._peg_._1630.
- Phosphate + Inosine ⇌ HYXN + Ribose 1-phosphate in the cytosol. inosine:phosphate alpha-D-ribosyltransferase (EC 2.4.2.1, 2.4.2.15), encoded by 152331_._25_._peg_._1566.
- PRPP + HYXN → PPi + H+ + IMP in the cytosol. IMP:diphosphate phospho-D-ribosyltransferase (EC 2.4.2.8), encoded by 152331_._25_._peg_._1677.
- GTP + L-Aspartate + IMP → Phosphate + GDP + 2 H+ + Adenylosuccinate in the cytosol. IMP:L-aspartate ligase (GDP-forming) (EC 6.3.4.4), encoded by 152331_._25_._peg_._258.
- Adenylosuccinate ⇌ AMP + Fumarate in the cytosol. N6-(1,2-dicarboxyethyl)AMP AMP-lyase (fumarate-forming) (EC 4.3.2.2), encoded by 152331_._25_._peg_._257 or 152331_._25_._peg_._257.
- SAICAR ⇌ H+ + Fumarate + AICAR in the cytosol. 1-(5'-Phosphoribosyl)-5-amino-4-(N-succinocarboxamide)-imidazole AMP-lyase (EC 4.3.2.2), encoded by 152331_._25_._peg_._257 or 152331_._25_._peg_._257.
- 10-Formyltetrahydrofolate + AICAR ⇌ Tetrahydrofolate + FAICAR in the cytosol. 10-Formyltetrahydrofolate:5'-phosphoribosyl-5-amino-4-imidazolecarboxamide formyltransferase (EC 2.1.2.3), encoded by 152331_._25_._peg_._391 and 152331_._25_._peg_._391.
- 10-Formyltetrahydrofolate + GAR ⇌ H+ + Tetrahydrofolate + N-Formyl-GAR in the cytosol. 10-Formyltetrahydrofolate:5'-phosphoribosylglycinamide formyltransferase (EC 2.1.2.2), encoded by 152331_._25_._peg_._392 or 152331_._25_._peg_._392.
- H2O + ATP + L-Glutamine + N-Formyl-GAR → ADP + Phosphate + L-Glutamate + H+ + 5'-Phosphoribosylformylglycinamidine in the cytosol. 5'-Phosphoribosylformylglycinamide:L-glutamine amido-ligase (ADP-forming) (EC 6.3.5.3), encoded by 152331_._25_._peg_._395 and 152331_._25_._peg_._396.
- ATP + 5'-Phosphoribosylformylglycinamidine ⇌ ADP + Phosphate + H+ + AIR in the cytosol. 2-(Formamido)-N1-(5-phosphoribosyl)acetamidine cyclo-ligase (ADP-forming) (EC 6.3.3.1), encoded by 152331_._25_._peg_._393 or 152331_._25_._peg_._393.
- H2O + IMP ⇌ FAICAR in the cytosol. IMP 1,2-hydrolase (decyclizing) (EC 2.1.2.3, 3.5.4.10), encoded by 152331_._25_._peg_._391 and 152331_._25_._peg_._391.
- H2O + NAD + IMP ⇌ NADH + H+ + XMP in the cytosol. IMP:NAD+ oxidoreductase (EC 1.1.1.205), encoded by 152331_._25_._peg_._187.
- H2O + Inosine ⇌ D-Ribose + HYXN in the cytosol. Inosine ribohydrolase (EC 3.2.2.1, 3.2.2.2, 3.2.2.8), encoded by 152331_._25_._peg_._281 or 152331_._25_._peg_._676.
- H2O + Adenosine ⇌ D-Ribose + Adenine in the cytosol. Adenosine ribohydrolase (EC 3.2.2.1, 3.2.2.7, 3.2.2.8), encoded by 152331_._25_._peg_._281 or 152331_._25_._peg_._676.
- H2O + Xanthosine ⇌ D-Ribose + XAN in the cytosol. Xanthosine ribohydrolase (EC 3.2.2.1, 3.2.2.8), encoded by 152331_._25_._peg_._281 or 152331_._25_._peg_._676.
- H2O + Guanosine ⇌ D-Ribose + Guanine in the cytosol. Guanosine ribohydrolase (EC 3.2.2.1, 3.2.2.8), encoded by 152331_._25_._peg_._281 or 152331_._25_._peg_._676.
- Phosphate + Guanosine ⇌ Guanine + Ribose 1-phosphate in the cytosol. guanosine:phosphate alpha-D-ribosyltransferase (EC 2.4.2.1, 2.4.2.15), encoded by 152331_._25_._peg_._1566.
- PRPP + Guanine → PPi + H+ + GMP in the cytosol. GMP:diphosphate 5-phospho-alpha-D-ribosyltransferase (EC 2.4.2.22, 2.4.2.7, 2.4.2.8), encoded by 152331_._25_._peg_._1677.
- NADPH + 2 H+ + GMP → NADP + NH3 + IMP in the cytosol. inosine-5'-phosphate:NADP+ oxidoreductase (aminating) (EC 1.6.6.8, 1.7.1.7), encoded by 152331_._25_._peg_._259.
- ATP + H+ + GMP ⇌ ADP + GDP in the cytosol. ATP:GMP phosphotransferase (EC 2.7.4.8), encoded by 152331_._25_._peg_._2026 or 152331_._25_._peg_._2026.
- Phosphate + Deoxyguanosine ⇌ Guanine + deoxyribose-1-phosphate in the cytosol. Deoxyguanosine:orthophosphate ribosyltransferase (EC 2.4.2.1, 2.4.2.4), encoded by 152331_._25_._peg_._1566.
- H2O + H+ + Guanine ⇌ NH3 + XAN in the cytosol. Guanine aminohydrolase (EC 3.5.4.3), encoded by 152331_._25_._peg_._1269.
- PRPP + XAN → PPi + H+ + XMP in the cytosol. XMP:pyrophosphate phosphoribosyltransferase (EC 2.4.2.22, 2.4.2.8), encoded by 152331_._25_._peg_._1677 or 152331_._25_._peg_._1549.
- Phosphate + Xanthosine ⇌ XAN + Ribose 1-phosphate in the cytosol. Xanthosine:orthophosphate ribosyltransferase (EC 2.4.2.-, 2.4.2.1), encoded by 152331_._25_._peg_._1566.
- Phosphate + Adenosine ⇌ Adenine + Ribose 1-phosphate in the cytosol. Adenosine:phosphate alpha-D-ribosyltransferase (EC 2.4.2.1), encoded by 152331_._25_._peg_._1566.
- PRPP + Adenine → PPi + AMP + H+ in the cytosol. AMP:diphosphate phospho-D-ribosyltransferase (EC 2.4.2.7, 2.4.2.8), encoded by 152331_._25_._peg_._3 or 152331_._25_._peg_._894.
- Phosphate + Deoxyadenosine ⇌ Adenine + deoxyribose-1-phosphate in the cytosol. Deoxyadenosine:orthophosphate ribosyltransferase (EC 2.4.2.1), encoded by 152331_._25_._peg_._1566.
- Phosphate + Deoxyinosine ⇌ HYXN + deoxyribose-1-phosphate in the cytosol. Deoxyinosine:orthophosphate ribosyltransferase (EC 2.4.2.1, 2.4.2.4), encoded by 152331_._25_._peg_._1566.
- Phosphate + Urate-3-ribonucleoside ⇌ Urate + Ribose 1-phosphate in the cytosol. urate-3-ribonucleoside:phosphate D-ribosyltransferase (EC 2.4.2.16), encoded by 152331_._25_._peg_._1568.
- H2O + Guanosine 3',5'-bis(diphosphate) → PPi + GDP in the cytosol. guanosine-3',5'-bis(diphosphate) 3'-diphosphohydrolase (EC 3.1.7.2), encoded by 152331_._25_._peg_._2167.
- ATP + AMP + H+ ⇌ 2 ADP in the cytosol. ATP:AMP phosphotransferase (EC 2.7.4.3), encoded by 152331_._25_._peg_._1534.
- ATP + Deoxyguanosine ⇌ ADP + H+ + dGMP in the cytosol. ATP:deoxyguanosine 5'-phosphotransferase (EC 2.7.1.113), encoded by ((152331_._25_._peg_._1503 or 152331_._25_._peg_._1909) and (152331_._25_._peg_._1503 or 152331_._25_._peg_._1909)) or (152331_._25_._peg_._1503 or 152331_._25_._peg_._1909).
- ATP + H+ + dGMP ⇌ ADP + dGDP in the cytosol. ATP:(d)GMP phosphotransferase (EC 2.7.4.12, 2.7.4.8), encoded by 152331_._25_._peg_._2026 or 152331_._25_._peg_._2026.
- H2O + L-Glutamine + PRPP → PPi + L-Glutamate + H+ + 5-Phosphoribosylamine in the cytosol. 5-phosphoribosylamine:diphosphate phospho-alpha-D-ribosyltransferase (glutamate-amidating) (EC 2.4.2.14), encoded by 152331_._25_._peg_._394 or 152331_._25_._peg_._960.
- ATP + Glycine + 5-Phosphoribosylamine → ADP + Phosphate + H+ + GAR in the cytosol. 5-Phospho-D-ribosylamine:glycine ligase (ADP-forming) (EC 6.3.4.13), encoded by 152331_._25_._peg_._390.
- ATP + L-Aspartate + 5'-Phosphoribosyl-4-carboxy-5-aminoimidazole → ADP + Phosphate + H+ + SAICAR in the cytosol. 1-(5-Phosphoribosyl)-5-amino-4-carboxyimidazole:L-aspartate ligase (ADP-forming) (EC 6.3.2.6), encoded by 152331_._25_._peg_._398 or 152331_._25_._peg_._393.
- H2O + ADPribose → AMP + 2 H+ + ribose-5-phosphate in the cytosol. ADPribose ribophosphohydrolase (EC 3.6.1.-, 3.6.1.13, 3.6.1.21), encoded by 152331_._25_._peg_._77.
- ATP + Deoxyadenosine ⇌ ADP + H+ + dAMP in the cytosol. ATP:deoxyadenosine 5'-phosphotransferase (EC 2.7.1.76), encoded by (152331_._25_._peg_._1503 or 152331_._25_._peg_._1909) and (152331_._25_._peg_._1503 or 152331_._25_._peg_._1909).
- ATP + H+ + dAMP ⇌ ADP + dADP in the cytosol. ATP:dAMP phosphotransferase (EC 2.7.4.11, 2.7.4.3), encoded by 152331_._25_._peg_._1534.
- ADP + trdrd → H2O + dADP + trdox in the cytosol. 2'-Deoxyadenosine 5'-diphosphate:oxidized-thioredoxin 2'-oxidoreductase (EC 1.17.4.1), encoded by 152331_._25_._peg_._1015 and 152331_._25_._peg_._1792 and 152331_._25_._peg_._1793.
- ATP + GTP ⇌ AMP + 2 H+ + Guanosine 5'-triphosphate,3'-diphosphate in the cytosol. ATP:GTP 3'-diphosphotransferase (EC 2.7.6.5), encoded by 152331_._25_._peg_._2167 or (152331_._25_._peg_._101 or 152331_._25_._peg_._967).
- ATP + Adenosine ⇌ ADP + AMP + H+ in the cytosol. ATP:adenosine 5'-phosphotransferase (EC 2.7.1.20, 2.7.1.74), encoded by 152331_._25_._peg_._1959.
- GDP + trdrd → H2O + dGDP + trdox in the cytosol. 2'-Deoxyguanosine 5'-diphosphate:oxidized-thioredoxin 2'-oxidoreductase (EC 1.17.4.1), encoded by 152331_._25_._peg_._1015 and 152331_._25_._peg_._1792 and 152331_._25_._peg_._1793.
- ATP + CO2 + NH3 ⇌ ADP + 2 H+ + Carbamoylphosphate in the cytosol. ATP:carbamate phosphotransferase (EC 2.7.2.2), encoded by 152331_._25_._peg_._301 or 152331_._25_._peg_._455.
- H2O + 5-Hydroxyisourate → H+ + 5-Hydroxy-2-oxo-4-ureido-2,5-dihydro-1H-imidazole-5-carboxylate in the cytosol. 5-Hydroxyisourate amidohydrolase (EC 3.5.2.17), encoded by 152331_._25_._peg_._509.
- 5-Hydroxy-2-oxo-4-ureido-2,5-dihydro-1H-imidazole-5-carboxylate → CO2 + (R)-Allantoin in the cytosol. rxn04457, no gene assigned.
- H2O + 2 H+ + Allantoate → CO2 + NH3 + Ureidoglycine in the cytosol. allantoate amidinohydrolase (decarboxylating) (EC 3.5.3.9), encoded by 152331_._25_._peg_._996.
- H2O + Ureidoglycine ⇌ NH3 + Ureidoglycolate in the cytosol. Ureidoglycine aminohydrolase (EC 3.5.3.-, 3.5.3.26), encoded by 152331_._25_._peg_._996 or 152331_._25_._peg_._456.
- H2O + 2 H+ + 5-Ureido-4-imidazole carboxylate ⇌ CO2 + NH3 + 5-Amino-4-imidazole carboxylate in the cytosol. rxn03323 (EC 3.5.3.-), encoded by 152331_._25_._peg_._456.

Genes: 152331_._25_._peg_._1677, 152331_._25_._peg_._1368, 152331_._25_._peg_._1630, 152331_._25_._peg_._1566, 152331_._25_._peg_._257, 152331_._25_._peg_._2167, 152331_._25_._peg_._259, 152331_._25_._peg_._1534, 152331_._25_._peg_._1503, 152331_._25_._peg_._1909, 152331_._25_._peg_._281, 152331_._25_._peg_._676, 152331_._25_._peg_._3, 152331_._25_._peg_._894, 152331_._25_._peg_._394, 152331_._25_._peg_._960, 152331_._25_._peg_._258, 152331_._25_._peg_._2026, 152331_._25_._peg_._398, 152331_._25_._peg_._393, 152331_._25_._peg_._1549, 152331_._25_._peg_._391, 152331_._25_._peg_._77, 152331_._25_._peg_._996, 152331_._25_._peg_._456, 152331_._25_._peg_._390, 152331_._25_._peg_._1568, 152331_._25_._peg_._1015, 152331_._25_._peg_._1792, 152331_._25_._peg_._1793, 152331_._25_._peg_._101, 152331_._25_._peg_._967, 152331_._25_._peg_._187, 152331_._25_._peg_._395, 152331_._25_._peg_._396, 152331_._25_._peg_._1959, 152331_._25_._peg_._301, 152331_._25_._peg_._455, 152331_._25_._peg_._509, 152331_._25_._peg_._1269, 152331_._25_._peg_._392